# Phospholipid Biosynthesis CL(14:0/19:0cycw7/14:0/17:0cycw7) (SMP0630593)

Organism: Paraprevotella xylaniphila YIT 11841
Category: Metabolite Pathway / Metabolic
Propagated by homology from SMP0001066

## Description
Phospholipids are membrane components in E. coli. The major phospholipids of E. coli are phosphatidylethanolamine, phosphatidylglycerol, and cardiolipin. All phospholipids contain sn-glycerol-3-phosphate esterified with fatty acids at the sn-1 and sn-2 positions. The reaction starts from a glycerone phosphate (dihydroxyacetone phosphate) produced in glycolysis. The glycerone phosphate is transformed into an sn-glycerol 3-phosphate (glycerol 3 phosphate) by NADPH-driven glycerol-3-phosphate dehydrogenase. sn-Glycerol 3-phosphate is transformed to a 1-acyl-sn-glycerol 3-phosphate (lysophosphatidic acid). This can be achieved by an sn-glycerol-3-phosphate acyltransferase that interacts either with a long-chain acyl-CoA or with an acyl-[acp]. The 1-acyl-sn-glycerol 3-phosphate is transformed into a 1,2-diacyl-sn-glycerol 3-phosphate (phosphatidic acid) through a 1-acylglycerol-3-phosphate O-acyltransferase. This compound is then converted into a CPD-diacylglycerol through a CTP phosphatidate cytididyltransferase. CPD-diacylglycerol can be transformed either into an L-1-phosphatidylserine or an L-1-phosphatidylglycerol-phosphate through a phosphatidylserine synthase or a phosphatidylglycerophosphate synthase, respectively. The L-1-phosphatidylserine transforms into L-1-phosphatidylethanolamine through a phosphatidylserine decarboxylase. On the other hand, L-1-phosphatidylglycerol-phosphate gets transformed into an L-1-phosphatidyl-glycerol through a phosphatidylglycerophosphatase. These 2 products combine to produce a cardiolipin and an ethanolamine. The L-1 phosphatidyl-glycerol can also interact with cardiolipin synthase resulting in a glycerol and a cardiolipin.

## Reactions among these elements
1. PG(14:0/17:0cycw7) + PG(14:0/19:0cycw7) => Glycerol + CL(14:0/19:0cycw7/14:0/17:0cycw7); enzyme: cardiolipin synthase

## Proteins
Glycerol-3-phosphate dehydrogenase; 1-acyl-sn-glycerol-3-phosphate acyltransferase; Phosphatidate cytidylyltransferase; Uncharacterized protein; 1,4-Alpha-Glucan branching enzyme; Cardiolipin synthase; Pyruvate dehydrogenase

## Genes in the diagram
HMPREF9442_02545, HMPREF9442_01389, HMPREF9442_01148, HMPREF9442_03177, HMPREF9442_00692, HMPREF9442_02929, HMPREF9442_03127, HMPREF9442_00061, HMPREF9442_02853, HMPREF9442_03161

## Metabolites
11,12-Methyleneoctadecanoyl-CoA; acyl-[acp] ; a holo-[acyl-carrier protein]; Carbon dioxide; CDP-DG(14:0/17:0cycw7); CDP-DG(14:0/19:0cycw7); CL(14:0/19:0cycw7/14:0/17:0cycw7); Coenzyme A; Cytidine monophosphate; Cytidine triphosphate; Dihydroxyacetone phosphate; Ethanolamine; Glycerol; Glycerol 3-phosphate; Hydrogen Ion; L-Serine; Lipopolysaccharide; LysoPA(14:0/0:0); NADP; NADPH; PA(14:0/19:0cycw7); PE(14:0/19:0cycw7); PG(14:0/17:0cycw7); PG(14:0/19:0cycw7); PGP(14:0/17:0cycw7); Phosphate; Protein; PS(14:0/19:0cycw7); Pyrophosphate; Tetradecanoyl-CoA ; Water